Model Exported from COBRA Toolbox (hongzhonglu/yeast_GEM_multi_omics_analysis): genome-scale metabolic model of Saccharomyces cerevisiae S288C
File BY4741_Unstressed_1784042189_BY56.xml in the GitHub repository hongzhonglu/yeast_GEM_multi_omics_analysis.

The model has 2483 reactions, 2274 metabolites and 770 genes. Metabolites by compartment: cytoplasm 2274.

Subsystems (reactions, genes):
- Exchange reaction: 273, 0
- Transport [c, e]: 222, 88
- SLIME reaction: 188, 0
- Transport [c, m]: 110, 25
- Glycerolipid metabolism: 102, 16
- Inositol phosphate metabolism: 88, 11
- Transport [erm, lp]: 78, 0
- Glycerophospholipid metabolism: 74, 15
- Transport [c, erm]: 72, 3
- Purine metabolism: 67, 41
- Pyrimidine metabolism: 56, 31
- Transport [c, n]: 49, 0
- Transport [ce, erm]: 44, 0
- Transport [er, g]: 40, 0
- Transport [erm, vm]: 40, 0
- Transport [c, v]: 37, 13
- Terpenoid backbone biosynthesis: 35, 15
- Transport [c, lp]: 34, 0
- Transport [c, ce]: 33, 7
- Glycolysis / gluconeogenesis: 31, 42
- Biosynthesis of unsaturated fatty acids: 31, 8
- Fatty acid degradation: 30, 4
- Transport [c, p]: 30, 4
- Transport [erm, mm]: 30, 0
- tRNA metabolism: 28, 28
- Transport [c, er]: 28, 4
- Glycine, serine and threonine metabolism: 24, 20
- Transport [erm, gm]: 24, 0
- Arginine and proline metabolism: 23, 14
- Valine, leucine and isoleucine metabolism: 22, 11
- Steroid biosynthesis: 22, 16
- Cysteine and methionine metabolism: 21, 24
- Fatty acid ester pathway: 20, 23
- Phenylalanine, tyrosine and tryptophan biosynthesis: 19, 13
- Citrate cycle (TCA cycle): 18, 24
- Fatty acid biosynthesis: 17, 10
- Complex alcohol metabolism: 16, 14
- Transport [c, g]: 15, 3
- Transport [c, mm]: 15, 1
- Alanine, aspartate and glutamate metabolism: 14, 16
- Porphyrin and chlorophyll metabolism: 14, 22
- Riboflavin metabolism: 13, 13
- Sulfur metabolism: 13, 12
- Nicotinate and nicotinamide metabolism: 13, 16
- Pentose phosphate pathway: 13, 19
- N-glycan biosynthesis: 13, 21
- Transport [c, vm]: 13, 0
- Pyruvate metabolism: 12, 16
- Oxidative phosphorylation: 12, 55
- Thiamine metabolism: 12, 7
- Histidine metabolism: 11, 8
- Tryptophan metabolism: 11, 11
- Folate biosynthesis: 10, 9
- Dipeptidases: 10, 2
- Lysine metabolism: 9, 13
- Pantothenate and coa biosynthesis: 9, 10
- Tyrosine metabolism: 9, 7
- Growth: 9, 0
- Starch and sucrose metabolism: 8, 21
- Arginine biosynthesis: 8, 7
- Transport [erm, n]: 8, 0
- Transport [vm, gm]: 8, 0
- Transport [vm, ce]: 8, 0
- Amino sugar and nucleotide sugar metabolism: 7, 9
- Glyoxylate and dicarboxylate metabolism: 6, 2
- Alternate carbon metabolism: 6, 2
- Glutathione metabolism: 6, 13
- Transport [c, gm]: 6, 0
- Methylglyoxal metabolism: 6, 6
- Ubiquinone and other terpenoid-quinone biosynthesis: 5, 3
- One carbon pool by folate: 5, 4
- Vitamin b6 metabolism: 5, 1
- Galactose metabolism: 5, 2
- Transport [p, m]: 5, 0
- Butanoate metabolism: 4, 5
- Phosphatidylinositol signaling system: 4, 1
- Glycosylphosphatidylinositol (gpi)-anchor biosynthesis: 4, 5
- Phenylalanine metabolism: 4, 7
- Beta-alanine metabolism: 4, 3
- Fructose and mannose metabolism: 4, 3
- Nitrogen metabolism: 4, 1
- Transport [erm, er]: 4, 0
- Transport [m, mm]: 4, 2
- Sphingolipid metabolism: 3, 2
- C5-branched dibasic acid metabolism: 3, 2
- Pentose and glucuronate interconversions: 3, 0
- Propanoate metabolism: 2, 1
- Cellular response to anaerobic conditions: 2, 1
- Taurine and hypotaurine metabolism: 2, 0
- Biotin metabolism: 1, 0
- Transport [e, ce]: 1, 2
- Transport [m, v]: 1, 2
- Superoxide metabolism: 1, 1

Biomass reaction biomass pseudoreaction: 55.3 ATP + 55.3 H2O + lipid + protein + carbohydrate + RNA + DNA + cofactor + ion => 55.3 ADP + biomass + 55.3 H+ + 55.3 phosphate